# Other glycan degradation - Microbacterium sp. XT11
KEGG pathway mix00511
Organism: Microbacterium sp. XT11 (Prokaryotes > Bacteria > Actinomycetota > Microbacterium)
Derived from the reference map by orthology, which does not show that the pathway is active here.
Only part of this genome's gene assignments is listed here.
Class: Metabolism > Glycan biosynthesis and metabolism

Genes:
- AB663_000611: alpha-mannosidase [K01191; EC 3.2.1.24]
- AB663_001101: alpha-mannosidase [K01191; EC 3.2.1.24]
- AB663_000446: beta-galactosidase/beta-glucuronidase [K01192; EC 3.2.1.25]
- AB663_000458: beta-galactosidase/beta-glucuronidase [K01192; EC 3.2.1.25]
- AB663_002312: hypothetical protein [K01206; EC 3.2.1.51]
- AB663_001704: hypothetical protein [K12373; EC 3.2.1.52]
